Reactions with no subsystem in Lactobacillus gasseri (part 2 of 2)
Subsystem of Lactobacillus gasseri 202-4 (Tjmoutinho/Lactobacillus), a genome-scale metabolic model of Lactobacillus gasseri. It holds 239 reactions and 179 genes.

118. CTP:D-fructose-6-phosphate 1-phosphotransferase, EC 2.7.1.11
   CTP + D-fructose-6-phosphate <=> H+ + CDP + D-fructose-1,6-bisphosphate  (cytosol)
   Genes: 630527_._3_._peg_._256 or 630527_._3_._peg_._257

119. D-mannose-6-phosphate aldose-ketose-isomerase, EC 5.3.1.8
   D-mannose-6-phosphate <=> D-fructose-6-phosphate  (cytosol)
   Genes: 630527_._3_._peg_._1118

120. D-glucose-6-phosphate aldose-ketose-isomerase, EC 5.3.1.9
   D-glucose-6-phosphate <=> D-fructose-6-phosphate  (cytosol)
   Genes: 630527_._3_._peg_._1124

121. beta-D-fructose-2,6-bisphosphate 2-phosphohydrolase, EC 3.1.3.46
   H2O + D-Fructose 2,6-bisphosphate <=> Phosphate + 2 H+ + D-fructose-6-phosphate  (cytosol)
   Genes: 630527_._3_._peg_._1451

122. Maltodextrin glucosidase (maltoheptaose)
   H2O + Maltoheptaose <=> D-Glucose + Maltohexaose  (cytosol)
   Genes: 630527_._3_._peg_._356

123. RNA transcription
   => RNA transcription  (cytosol)
   Genes: 630527_._3_._peg_._123 and 630527_._3_._peg_._445 and 630527_._3_._peg_._446 and 630527_._3_._peg_._806 and 630527_._3_._peg_._868 and 630527_._3_._peg_._92 and 630527_._3_._peg_._926 and 630527_._3_._peg_._958 and 630527_._3_._peg_._959

124. CDP-diacylglycerol synthetase (n-C12:0), EC 2.7.7.41
   CTP + 1,2-didodecanoyl-sn-glycerol 3-phosphate <=> PPi + H+ + CDP-1,2-didodecanoylglycerol  (cytosol)
   Genes: 630527_._3_._peg_._118

125. alpha-D-Hexose 1-phosphate 1,6-phosphomutase, EC 5.4.2.2
   alpha-D-Hexose 1-phosphate <=> alpha-D-Hexose 6-phosphate  (cytosol)
   Genes: 630527_._3_._peg_._359

126. formaldehyde:NAD+ oxidoreductase (mycothiol-formylating), EC 1.2.1.-, 1.2.1.66
   NAD + Formaldehyde + Mycothiol <=> NADH + H+ + S-Formylmycothiol  (cytosol)
   Genes: 630527_._3_._peg_._833 or 630527_._3_._peg_._834

127. aminopeptidase, EC 3.4.13.18
   H2O + Ala-Leu => L-Alanine + L-Leucine  (cytosol)
   Genes: 630527_._3_._peg_._528 or 630527_._3_._peg_._58

128. isotetradecanoyl-lipoteichoic acid synthesis (n=24), linked, unsubstituted, EC 2.7.8.12
   24 CDPglycerol + Diglucosyl-1,2 diisotetradecanoylglycerol <=> 24 CMP + 24 H+ + Isotetradecanoyllipoteichoic acid (n=24), linked, unsubstituted  (cytosol)
   Genes: 630527_._3_._peg_._1614

129. isotetradecanoyl-lipoteichoic acid synthesis (n=24), unlinked, D-alanine substituted
   24 ATP + 24 D-Alanine + Isotetradecanoyllipoteichoic acid (n=24), linked, unsubstituted => 24 PPi + 24 AMP + 48 H+ + Isotetradecanoyllipoteichoic acid (n=24), linked, D-alanine substituted  (cytosol)
   Genes: 630527_._3_._peg_._429 or 630527_._3_._peg_._430

130. isotetradecanoyl-lipoteichoic acid synthesis (n=24), linked, glucose substituted, EC 2.4.1.52
   24 UDP-glucose + Isotetradecanoyllipoteichoic acid (n=24), linked, unsubstituted <=> 24 UDP + Isotetradecanoyllipoteichoic acid (n=24), linked, glucose substituted  (cytosol)
   Genes: 630527_._3_._peg_._1621

131. Secondary_alcohol:NAD+ oxidoreductase, EC 1.1.1.1
   NAD + Secondary alcohol <=> NADH + H+ + Ketone  (cytosol)
   Genes: 630527_._3_._peg_._495

132. Protein biosynthesis
   => Protein biosynthesis  (cytosol)
   Genes: (630527_._3_._peg_._1049 or 630527_._3_._peg_._1253) and 630527_._3_._peg_._1009 and 630527_._3_._peg_._101 and 630527_._3_._peg_._1014 and 630527_._3_._peg_._1053 and 630527_._3_._peg_._1057 and 630527_._3_._peg_._113 and 630527_._3_._peg_._1152 and 630527_._3_._peg_._1224 and 630527_._3_._peg_._1231 and 630527_._3_._peg_._1232 and 630527_._3_._peg_._1247 and 630527_._3_._peg_._1248 and 630527_._3_._peg_._1288 and 630527_._3_._peg_._13 and 630527_._3_._peg_._1396 and 630527_._3_._peg_._1419 and 630527_._3_._peg_._1603 and 630527_._3_._peg_._1604 and 630527_._3_._peg_._1605 and 630527_._3_._peg_._1673 and 630527_._3_._peg_._169 and 630527_._3_._peg_._170 and 630527_._3_._peg_._187 and 630527_._3_._peg_._20 and 630527_._3_._peg_._320 and 630527_._3_._peg_._343 and 630527_._3_._peg_._347 and 630527_._3_._peg_._409 and 630527_._3_._peg_._56 and 630527_._3_._peg_._57 and 630527_._3_._peg_._640 and 630527_._3_._peg_._641 and 630527_._3_._peg_._72 and 630527_._3_._peg_._79 and 630527_._3_._peg_._807 and 630527_._3_._peg_._814 and 630527_._3_._peg_._816 and 630527_._3_._peg_._819 and 630527_._3_._peg_._870 and 630527_._3_._peg_._871 and 630527_._3_._peg_._877 and 630527_._3_._peg_._906 and 630527_._3_._peg_._907 and 630527_._3_._peg_._919 and 630527_._3_._peg_._920 and 630527_._3_._peg_._925 and 630527_._3_._peg_._927 and 630527_._3_._peg_._928 and 630527_._3_._peg_._929 and 630527_._3_._peg_._933 and 630527_._3_._peg_._934 and 630527_._3_._peg_._935 and 630527_._3_._peg_._936 and 630527_._3_._peg_._937 and 630527_._3_._peg_._938 and 630527_._3_._peg_._939 and 630527_._3_._peg_._940 and 630527_._3_._peg_._941 and 630527_._3_._peg_._942 and 630527_._3_._peg_._943 and 630527_._3_._peg_._944 and 630527_._3_._peg_._945 and 630527_._3_._peg_._946 and 630527_._3_._peg_._947 and 630527_._3_._peg_._948 and 630527_._3_._peg_._949 and 630527_._3_._peg_._950 and 630527_._3_._peg_._951 and 630527_._3_._peg_._952 and 630527_._3_._peg_._953 and 630527_._3_._peg_._955 and 630527_._3_._peg_._956 and 630527_._3_._peg_._98 and 630527_._3_._peg_._997

133. CDP-diacylglycerol synthetase (n-C16:1), EC 2.7.7.41
   CTP + 1,2-dihexadec-9-enoyl-sn-glycerol 3-phosphate <=> PPi + H+ + CDP-1,2-dihexadec-9-enoylglycerol  (cytosol)
   Genes: 630527_._3_._peg_._118

134. anteisopentadecanoyl-phosphatidate cytidylyltransferase, EC 2.7.7.41
   CTP + 1,2-dianteisopentadecanoyl-sn-glycerol 3-phosphate <=> PPi + H+ + CDP-1,2-dianteisopentadecanoylglycerol  (cytosol)
   Genes: 630527_._3_._peg_._118

135. Maltodextrin glucosidase (dextrin)
   5 H2O + Dextrin => 6 D-Glucose  (cytosol)
   Genes: 630527_._3_._peg_._356

136. UDPglucosamine 4-epimerase, EC 5.1.3.16
   UDP-glucosamine <=> UDP-galactosamine  (cytosol)
   Genes: 630527_._3_._peg_._228

137. Arbutin 6-phosphate glucohydrolase, EC 3.2.1.86
   H2O + Arbutin-6P <=> D-glucose-6-phosphate + Quinol  (cytosol)
   Genes: 630527_._3_._peg_._1185 or 630527_._3_._peg_._1638 or 630527_._3_._peg_._327 or 630527_._3_._peg_._332 or 630527_._3_._peg_._333 or 630527_._3_._peg_._339 or 630527_._3_._peg_._568 or 630527_._3_._peg_._647 or 630527_._3_._peg_._759 or 630527_._3_._peg_._760

138. 6-phospho-beta-glucosidase
   H2O + Salicin-6P => D-glucose-6-phosphate + Saligenin  (cytosol)
   Genes: 630527_._3_._peg_._1185 or 630527_._3_._peg_._1638 or 630527_._3_._peg_._327 or 630527_._3_._peg_._332 or 630527_._3_._peg_._333 or 630527_._3_._peg_._339 or 630527_._3_._peg_._568 or 630527_._3_._peg_._647 or 630527_._3_._peg_._759 or 630527_._3_._peg_._760

139. rxn04132
   H2O + 5-Hydroxyisourate => CO2 + H+ + (R)-Allantoin  (cytosol)

140. L-Lactate dehydrogenase (menaquinone), EC 1.1.2.3
   L-Lactate + Menaquinone 8 => Pyruvate + Menaquinol 8  (cytosol)
   Genes: 630527_._3_._peg_._1003 or 630527_._3_._peg_._159 or 630527_._3_._peg_._1627 or 630527_._3_._peg_._255

141. anteisopentadecanoyl-lipoteichoic acid synthesis (n=24), linked, unsubstituted, EC 2.7.8.12
   24 CDPglycerol + Diglucosyl-1,2 dianteisopentadecanoylglycerol <=> 24 CMP + 24 H+ + Anteisopentadecanoyllipoteichoic acid (n=24), linked, unsubstituted  (cytosol)
   Genes: 630527_._3_._peg_._1614

142. anteisopentadecanoyl-lipoteichoic acid synthesis (n=24), linked, glucose substituted, EC 2.4.1.52
   24 UDP-glucose + Anteisopentadecanoyllipoteichoic acid (n=24), linked, unsubstituted <=> 24 UDP + Anteisopentadecanoyllipoteichoic acid (n=24), linked, glucose substituted  (cytosol)
   Genes: 630527_._3_._peg_._1621

143. anteisopentadecanoyl-lipoteichoic acid synthesis (n=24), unlinked, D-alanine substituted
   24 ATP + 24 D-Alanine + Anteisopentadecanoyllipoteichoic acid (n=24), linked, unsubstituted => 24 PPi + 24 AMP + 47 H+ + Anteisopentadecanoyllipoteichoic acid (n=24), linked, D-alanine substituted  (cytosol)
   Genes: 630527_._3_._peg_._429 or 630527_._3_._peg_._430

144. ATP:protein-L-histidine N(pi)-phosphotransferase, EC 2.7.13.1
   ATP + Protein histidine <=> ADP + H+ + Protein N-pros-phosphohistidine  (cytosol)
   Genes: 630527_._3_._peg_._1113 or 630527_._3_._peg_._1298

145. CDP-diacylglycerol synthetase (n-C18:1), EC 2.7.7.41
   CTP + 1,2-dioctadec-11-enoyl-sn-glycerol 3-phosphate <=> PPi + H+ + CDP-1,2-dioctadec-11-enoylglycerol  (cytosol)
   Genes: 630527_._3_._peg_._118

146. rxn06750, EC 2.4.99.8
   CMP-N-acetylneuraminate + GM2 <=> CMP + H+ + GD2  (cytosol)
   Genes: 630527_._3_._peg_._65

147. CDP-diacylglycerol synthetase (n-C16:0), EC 2.7.7.41
   CTP + 1,2-dihexadecanoyl-sn-glycerol 3-phosphate <=> PPi + H+ + CDP-1,2-dihexadecanoylglycerol  (cytosol)
   Genes: 630527_._3_._peg_._118

148. PPTT, EC 2.5.1.-, 2.5.1.33
   Isopentenyldiphosphate + pendp => PPi + H+ + all-trans-Hexaprenyl diphosphate  (cytosol)
   Genes: 630527_._3_._peg_._654

149. trans-hexaprenyltranstransferase, EC 2.5.1.-, 2.5.1.30
   Isopentenyldiphosphate + all-trans-Hexaprenyl diphosphate => PPi + H+ + all-trans-Heptaprenyl diphosphate  (cytosol)
   Genes: 630527_._3_._peg_._654

150. rxn12008, EC 2.5.1.-
   Isopentenyldiphosphate + all-trans-Heptaprenyl diphosphate => PPi + H+ + Farnesylfarnesylgeraniol  (cytosol)

151. [Protein]-L-serine epimerase, EC 5.1.1.16
   Protein serine <=> [Protein]-D-serine  (cytosol)
   Genes: 630527_._3_._peg_._1296

152. ADP:D-ribose-5-phosphate adenylyltransferase, EC 2.7.7.35
   ADP + ribose-5-phosphate <=> Phosphate + ADPribose  (cytosol)
   Genes: 630527_._3_._peg_._1623

153. isopentadecanoyl-lipoteichoic acid synthesis (n=24), linked, unsubstituted, EC 2.7.8.12
   24 CDPglycerol + Diglucosyl-1,2 diisopentadecanoylglycerol <=> 24 CMP + 24 H+ + Isopentadecanoyllipoteichoic acid (n=24), linked, unsubstituted  (cytosol)
   Genes: 630527_._3_._peg_._1614

154. isopentadecanoyl-lipoteichoic acid synthesis (n=24), linked, glucose substituted, EC 2.4.1.52
   24 UDP-glucose + Isopentadecanoyllipoteichoic acid (n=24), linked, unsubstituted <=> 24 UDP + Isopentadecanoyllipoteichoic acid (n=24), linked, glucose substituted  (cytosol)
   Genes: 630527_._3_._peg_._1621

155. isopentadecanoyl-lipoteichoic acid synthesis (n=24), unlinked, D-alanine substituted
   24 ATP + 24 D-Alanine + Isopentadecanoyllipoteichoic acid (n=24), linked, unsubstituted => 24 PPi + 24 AMP + 48 H+ + Isopentadecanoyllipoteichoic acid (n=24), linked, D-alanine substituted  (cytosol)
   Genes: 630527_._3_._peg_._429 or 630527_._3_._peg_._430

156. CMP-N-acetylneuraminate:alpha-N-acetylneuraminyl-2,3-beta-D-galactoside alpha-2,8-N-acetylneuraminyltransferase, EC 2.4.99.8
   CMP-N-acetylneuraminate + alpha-N-Acetylneuraminyl-2,3-beta-D-galactosyl-R <=> CMP + H+ + alpha-N-Acetylneuraminyl-2,8-alpha-N-acetylneuraminyl-2,3-beta-D- galactosyl-R  (cytosol)
   Genes: 630527_._3_._peg_._65

157. Lysolecithin 2,3-acylmutase, EC 5.4.1.1
   3-Lysolecithin <=> 2-Lysolecithin  (cytosol)
   Genes: 630527_._3_._peg_._741

158. isopentadecanoyl-phosphatidate cytidylyltransferase, EC 2.7.7.41
   CTP + 1,2-diisopentadecanoyl-sn-glycerol 3-phosphate <=> PPi + H+ + CDP-1,2-diisopentadecanoylglycerol  (cytosol)
   Genes: 630527_._3_._peg_._118

159. Dihydrolipoamide:NAD+ oxidoreductase, EC 1.8.1.4
   NAD + Dihydrolipoamide <=> NADH + H+ + Lipoamide  (cytosol)
   Genes: 630527_._3_._peg_._397

160. 6-phospho-beta-D-glucosyl-(1->4)-D-glucose 6-phosphoglucohydrolase, EC 3.2.1.86
   H2O + cellobiose 6-phoshate => D-Glucose + D-glucose-6-phosphate  (cytosol)
   Genes: (630527_._3_._peg_._1185 or 630527_._3_._peg_._1638 or 630527_._3_._peg_._327 or 630527_._3_._peg_._332 or 630527_._3_._peg_._333 or 630527_._3_._peg_._339 or 630527_._3_._peg_._568 or 630527_._3_._peg_._647 or 630527_._3_._peg_._759 or 630527_._3_._peg_._760) or (630527_._3_._peg_._1185 or 630527_._3_._peg_._1638 or 630527_._3_._peg_._327 or 630527_._3_._peg_._332 or 630527_._3_._peg_._333 or 630527_._3_._peg_._339 or 630527_._3_._peg_._568 or 630527_._3_._peg_._647 or 630527_._3_._peg_._759 or 630527_._3_._peg_._760)

161. myristoyl-lipoteichoic acid synthesis (n=24), linked, unsubstituted, EC 2.7.8.12
   24 CDPglycerol + Diglucosyl-1,2 dimyristoylglycerol <=> 24 CMP + 24 H+ + Myristoyllipoteichoic acid (n=24), linked, unsubstituted  (cytosol)
   Genes: 630527_._3_._peg_._1614

162. myristoyl-lipoteichoic acid synthesis (n=24), unlinked, D-alanine substituted
   24 ATP + 24 D-Alanine + Myristoyllipoteichoic acid (n=24), linked, unsubstituted => 24 PPi + 24 AMP + 50 H+ + Myristoyllipoteichoic acid (n=24), linked, D-alanine substituted  (cytosol)
   Genes: 630527_._3_._peg_._429 or 630527_._3_._peg_._430

163. myristoyl-lipoteichoic acid synthesis (n=24), linked, glucose substituted, EC 2.4.1.52
   24 UDP-glucose + Myristoyllipoteichoic acid (n=24), linked, unsubstituted <=> 24 UDP + Myristoyllipoteichoic acid (n=24), linked, glucose substituted  (cytosol)
   Genes: 630527_._3_._peg_._1621

164. Undecaprenyl-diphospho-N-acetylmuramoyl-(N-acetylglucosamine)-, EC 6.3.1.2
   ATP + NH3 + Undecaprenyl-diphospho-N-acetylmuramoyl--N-acetylglucosamine-L-ala-D-glu-meso-2-6-diaminopimeloyl-D-ala-D-ala => ADP + Phosphate + H+ + Undecaprenyl-diphospho-N-acetylmuramoyl-(N-acetylglucosamine)-L-alanyl-D-glutaminyl-meso-2,6-diaminopimeloyl-D-alanyl-D-alanine  (cytosol)
   Genes: 630527_._3_._peg_._1260

165. CDP-glycerol:poly(glycerophosphate) glycerophosphotransferase, EC 2.7.8.12
   45 CDPglycerol + N-Acetyl-beta-D-mannosaminyl-1,4-N-acetyl-D- glucosaminyldiphosphoundecaprenol <=> 45 CMP + 45 H+ + Prenol-45n teichoic acid  (cytosol)
   Genes: 630527_._3_._peg_._1614 and 630527_._3_._peg_._1614

166. Poly(glycerol-phosphate) alpha-glucosyltransferase, EC 2.4.1.52
   45 UDP-glucose + Prenol-45n teichoic acid <=> 45 UDP + Prenol-45n teichoic acid-glucose substituted  (cytosol)
   Genes: 630527_._3_._peg_._1621

167. D-alanine-poly(phosphoribitol) ligase, EC 6.1.1.13
   45 ATP + 45 D-Alanine + Prenol-45n teichoic acid => 45 PPi + 45 AMP + 90 H+ + Prenol-45n teichoic acid-alanine substituted  (cytosol)
   Genes: (630527_._3_._peg_._429 or 630527_._3_._peg_._430) and 630527_._3_._peg_._426 and 630527_._3_._peg_._427

168. adenylate kinase (Inorganic triphosphate)
   AMP + Triphosphate <=> ADP + PPi  (cytosol)
   Genes: 630527_._3_._peg_._931

169. rxn04133
   H2O + 5-Hydroxyisourate => CO2 + H+ + Allantoin  (cytosol)

170. palmitoyl-lipoteichoic acid synthesis (n=24), linked, unsubstituted, EC 2.7.8.12
   24 CDPglycerol + Diglucosyl-1,2 dipalmitoylglycerol <=> 24 CMP + 24 H+ + Palmitoyllipoteichoic acid (n=24), linked, unsubstituted  (cytosol)
   Genes: 630527_._3_._peg_._1614

171. palmitoyl-lipoteichoic acid synthesis (n=24), linked, glucose substituted, EC 2.4.1.52
   24 UDP-glucose + Palmitoyllipoteichoic acid (n=24), linked, unsubstituted <=> 24 UDP + Palmitoyllipoteichoic acid (n=24), linked, glucose substituted  (cytosol)
   Genes: 630527_._3_._peg_._1621

172. palmitoyl-lipoteichoic acid synthesis (n=24), unlinked, D-alanine substituted
   24 ATP + 24 D-Alanine + Palmitoyllipoteichoic acid (n=24), linked, unsubstituted => 24 PPi + 24 AMP + 48 H+ + Palmitoyllipoteichoic acid (n=24), linked, D-alanine substituted  (cytosol)
   Genes: 630527_._3_._peg_._429 or 630527_._3_._peg_._430

173. hydrogen peroxide reductase (thioredoxin), EC 1.11.1.-
   H2O2 + trdrd => 2 H2O + trdox  (cytosol)
   Genes: Thioredoxin

174. rxn06759, EC 2.4.99.8
   CMP-N-acetylneuraminate + GM1 <=> CMP + H+ + GD1b  (cytosol)
   Genes: 630527_._3_._peg_._65

175. CDP-diacylglycerol synthetase (n-C14:0), EC 2.7.7.41
   CTP + 1,2-ditetradecanoyl-sn-glycerol 3-phosphate <=> PPi + H+ + CDP-1,2-ditetradecanoylglycerol  (cytosol)
   Genes: 630527_._3_._peg_._118

176. TECA4S
   H2O + 30 UDP-glucose + 30 UDP-N-acetyl-D-galactosamine => 30 UDP + 30 H+ + 30 UMP + tcam  (cytosol)

177. 2-octaprenylphenol hydroxylase
   O2 + 2 2-Octaprenylphenol => 2 2-Octaprenyl-6-hydroxyphenol  (cytosol)

178. 2-octaprenyl-6-methoxyphenol hydroxylase
   O2 + 2-Octaprenyl-6-methoxyphenol => H2O + 2-Octaprenyl-6-methoxy-1,4-benzoquinone  (cytosol)

179. Lysophospholipase L1 (2-acylglycerophosphoglycerol, n-C18:0) (periplasm), EC 3.1.1.5
   H+ + ocdca + Glycerophosphoglycerol => H2O + 1-Acyl-sn-glycero-3-phosphoglycerol octadecanoyl  (cytosol)

180. Phospholipase A2 (phosphatidylglycerol, n-C18:0) (periplasm), EC 3.1.1.4
   H+ + ocdca + 1-Acyl-sn-glycero-3-phosphoglycerol octadecanoyl => H2O + Phosphatidylglycerol dioctadecanoyl  (cytosol)

181. stearoyl-cardiolipin synthase
   2 Phosphatidylglycerol dioctadecanoyl => Glycerol + Stearoylcardiolipin (B. subtilis)  (cytosol)

182. Lysophospholipase L2 (2-acylglycerophosphoethanolamine, n-C18:0), EC 3.1.1.5
   H+ + Glycerophosphoethanolamine + ocdca => H2O + 2-Acyl-sn-glycero-3-phosphoethanolamine (n-C18:0)  (cytosol)

183. Phospholipase A1 (phosphatidylethanolamine, n-C18:0) (periplasm), EC 3.1.1.32
   H+ + ocdca + 2-Acyl-sn-glycero-3-phosphoethanolamine (n-C18:0) => H2O + phosphatidylethanolamine dioctadecanoyl  (cytosol)

184. S-Adenosyl-L-methionine:unsaturated-phospholipid methyltransferase (methenylating), EC 2.1.1.16
   S-Adenosyl-L-methionine + Phospholipid olefinic fatty acid <=> S-Adenosyl-homocysteine + H+ + Phospholipid methylene fatty acid  (cytosol)
   Genes: 630527_._3_._peg_._3

185. S-adenosylmethione:2-demthylmenaquinone methyltransferase (menaquinone 7)
   S-Adenosyl-homocysteine + H+ + Menaquinone 7 => S-Adenosyl-L-methionine + 2dmmq7  (cytosol)

186. 1,4-dihydroxy-2-naphthoate octaprenyltransferase
   NADH + CO2 + PPi + H+ + 2dmmq7 => NAD + 1-4-Dihydroxy-2-naphthoate + all-trans-Heptaprenyl diphosphate  (cytosol)

187. 13-methyl-tetra-decanoyl-ACP:malonyl-[acyl-carrier-protein] C-acyltransferase (decarboxylating), EC 2.3.1.0
   Malonyl-acyl-carrierprotein- + 13-methyl-tetra-decanoyl-ACP => CO2 + ACP + 15-methyl-3-oxo-hexa-decanoyl-ACP  (cytosol)

188. Fatty acid biosynthesis (n-C18:0)
   8 H2O + 16 NADP + 7 CO2 + 7 ACP + Octadecanoyl-ACP => 16 NADPH + 15 H+ + Acetoacetyl-ACP + 7 Malonyl-acyl-carrierprotein-  (cytosol)

189. 9-methyl-decanoyl-ACP:malonyl-[acyl-carrier-protein] C-acyltransferase (decarboxylating), EC 2.3.1.0
   Malonyl-acyl-carrierprotein- + 9-methyl-decanoyl-ACP => CO2 + ACP + 11-methyl-3-oxo-dodecanoyl-ACP  (cytosol)

190. 2-methylbutanoyl-CoA:[acyl-carrier-protein] transferase, EC 2.3.1.0
   2-Methylbutyryl-CoA + ACP => CoA + H+ + 2-methylbutyryl-ACP  (cytosol)

191. 4-methyl-3-oxo-hexanoyl-ACP:malonyl-[acyl-carrier-protein] C-acyltransferase (decarboxylating), EC 2.3.1.0
   Malonyl-acyl-carrierprotein- + 2-methylbutyryl-ACP => CO2 + ACP + 4-methyl-3-oxo-hexanoyl-ACP  (cytosol)

192. 3-methylbutanoyl-CoA:[acyl-carrier-protein] transferase, EC 2.3.1.0
   Isovaleryl-CoA + ACP => CoA + H+ + isovaleryl-ACP  (cytosol)

193. 3-methylbutanoyl-ACP:malonyl-[acyl-carrier-protein] C-acyltransferase (decarboxylating), EC 2.3.1.0
   Malonyl-acyl-carrierprotein- + isovaleryl-ACP => CO2 + ACP + 5-methyl-3-oxo-hexanoyl-ACP  (cytosol)

194. 5-methyl-3-oxo-hexanoyl-ACP:NADP+ oxidoreductase, EC 1.1.1.0
   NADPH + H+ + 5-methyl-3-oxo-hexanoyl-ACP => NADP + 5-methyl-3-hydroxy-hexanoyl-ACP  (cytosol)

195. 5-methyl-3-hydroxy-hexanoyl-ACP hydro-lyase, EC 4.2.1.0
   5-methyl-3-hydroxy-hexanoyl-ACP => H2O + 5-methyl-trans-hex-2-enoyl-ACP  (cytosol)

196. 5-methyl-trans-hex-2-enoyl-ACP:NAD+ oxidoreductase (A-specific), EC 1.3.1.0
   NADH + H+ + 5-methyl-trans-hex-2-enoyl-ACP => NAD + 5-methyl-hexanoyl-ACP  (cytosol)

197. 5-methyl-hexanoyl-ACP:malonyl-[acyl-carrier-protein] C-acyltransferase (decarboxylating), EC 2.3.1.0
   Malonyl-acyl-carrierprotein- + 5-methyl-hexanoyl-ACP => CO2 + ACP + 7-methyl-3-oxo-octanoyl-ACP  (cytosol)

198. 7-methyl-3-oxo-octanoyl-ACP:NADP+ oxidoreductase, EC 1.1.1.0
   NADPH + H+ + 7-methyl-3-oxo-octanoyl-ACP => NADP + 7-methyl-3-hydroxy-octanoyl-ACP  (cytosol)

199. 7-methyl-3-hydroxy-octanoyl-ACP hydro-lyase, EC 4.2.1.0
   7-methyl-3-hydroxy-octanoyl-ACP => H2O + 7-methyl-trans-oct-2-enoyl-ACP  (cytosol)

200. 7-methyl-trans-oct-2-enoyl-ACP:NAD+ oxidoreductase (A-specific), EC 1.3.1.0
   NADH + H+ + 7-methyl-trans-oct-2-enoyl-ACP => NAD + 7-methyl-octanoyl-ACP  (cytosol)

201. 7-methyl-octanoyl-ACP:malonyl-[acyl-carrier-protein] C-acyltransferase (decarboxylating), EC 2.3.1.0
   Malonyl-acyl-carrierprotein- + 7-methyl-octanoyl-ACP => CO2 + ACP + 9-methyl-3-oxo-decanoyl-ACP  (cytosol)

202. 9-methyl-3-oxo-decanoyl-ACP:NADP+ oxidoreductase, EC 1.1.1.0
   NADPH + H+ + 9-methyl-3-oxo-decanoyl-ACP => NADP + 9-methyl-3-hydroxy-decanoyl-ACP  (cytosol)

203. 9-methyl-3-hydroxy-decanoyl-ACP hydro-lyase, EC 4.2.1.0
   9-methyl-3-hydroxy-decanoyl-ACP => H2O + 9-methyl-trans-dec-2-enoyl-ACP  (cytosol)

204. 9-methyl-trans-dec-2-enoyl-ACP:NAD+ oxidoreductase (A-specific), EC 1.3.1.0
   NADH + H+ + 9-methyl-trans-dec-2-enoyl-ACP => NAD + 9-methyl-decanoyl-ACP  (cytosol)

205. 4-methyl-3-oxo-hexanoyl-ACP:NADP+ oxidoreductase, EC 1.1.1.0
   NADPH + H+ + 4-methyl-3-oxo-hexanoyl-ACP => NADP + 4-methyl-3-hydroxy-hexanoyl-ACP  (cytosol)

206. 4-methyl-3-hydroxy-hexanoyl-ACP hydro-lyase, EC 4.2.1.0
   4-methyl-3-hydroxy-hexanoyl-ACP => H2O + 4-methyl-trans-hex-2-enoyl-ACP  (cytosol)

207. 4-methyl-trans-hex-2-enoyl-ACP:NAD+ oxidoreductase (A-specific), EC 1.3.1.0
   NADH + H+ + 4-methyl-trans-hex-2-enoyl-ACP => NAD + 4-methyl-hexanoyl-ACP  (cytosol)

208. 4-methyl-hexanoyl-ACP:malonyl-[acyl-carrier-protein] C-acyltransferase (decarboxylating), EC 2.3.1.0
   Malonyl-acyl-carrierprotein- + 4-methyl-hexanoyl-ACP => CO2 + ACP + 6-methyl-3-oxo-octanoyl-ACP  (cytosol)

209. 6-methyl-3-oxo-octanoyl-ACP:NADP+ oxidoreductase, EC 1.1.1.0
   NADPH + H+ + 6-methyl-3-oxo-octanoyl-ACP => NADP + 6-methyl-3-hydroxy-octanoyl-ACP  (cytosol)

210. 6-methyl-3-hydroxy-octanoyl-ACP hydro-lyase, EC 4.2.1.0
   6-methyl-3-hydroxy-octanoyl-ACP => H2O + 6-methyl-trans-oct-2-enoyl-ACP  (cytosol)

211. 6-methyl-trans-oct-2-enoyl-ACP:NADP+ oxidoreductase (A-specific), EC 1.3.1.0
   NADPH + H+ + 6-methyl-trans-oct-2-enoyl-ACP => NADP + 6-methyl-octanoyl-ACP  (cytosol)

212. 6-methyl-octanoyl-ACP:malonyl-[acyl-carrier-protein] C-acyltransferase (decarboxylating), EC 2.3.1.0
   Malonyl-acyl-carrierprotein- + 6-methyl-octanoyl-ACP => CO2 + ACP + 8-methyl-3-oxo-decanoyl-ACP  (cytosol)

213. 8-methyl-3-oxo-decanoyl-ACP:NADP+ oxidoreductase, EC 1.1.1.0
   NADPH + H+ + 8-methyl-3-oxo-decanoyl-ACP => NADP + 8-methyl-3-hydroxy-decanoyl-ACP  (cytosol)

214. 8-methyl-3-hydroxy-decanoyl-ACP hydro-lyase, EC 4.2.1.0
   8-methyl-3-hydroxy-decanoyl-ACP => H2O + 8-methyl-trans-dec-2-enoyl-ACP  (cytosol)

215. 8-methyl-trans-dec-2-enoyl-ACP:NAD+ oxidoreductase (A-specific), EC 1.3.1.0
   NADH + H+ + 8-methyl-trans-dec-2-enoyl-ACP => NAD + 8-methyl-decanoyl-ACP  (cytosol)

216. 8-methyl-decanoyl-ACP:malonyl-[acyl-carrier-protein] C-acyltransferase (decarboxylating), EC 2.3.1.0
   Malonyl-acyl-carrierprotein- + 8-methyl-decanoyl-ACP => CO2 + ACP + 10-methyl-3-oxo-dodecanoyl-ACP  (cytosol)

217. 10-methyl-3-oxo-dodecanoyl-ACP:NADP+ oxidoreductase, EC 1.1.1.0
   NADPH + H+ + 10-methyl-3-oxo-dodecanoyl-ACP => NADP + 10-methyl-3-hydroxy-dodecanoyl-ACP  (cytosol)

218. 10-methyl-3-hydroxy-dodecanoyl-ACP hydro-lyase, EC 4.2.1.0
   10-methyl-3-hydroxy-dodecanoyl-ACP => H2O + 10-methyl-trans-dodec-2-enoyl-ACP  (cytosol)

219. 10-methyl-trans-dodec-2-enoyl-ACP:NADP+ oxidoreductase (A-specific), EC 1.3.1.0
   NADPH + H+ + 10-methyl-trans-dodec-2-enoyl-ACP => NADP + 10-methyl-dodecanoyl-ACP  (cytosol)

220. 10-methyl-dodecanoyl-ACP:malonyl-[acyl-carrier-protein] C-acyltransferase (decarboxylating), EC 2.3.1.0
   Malonyl-acyl-carrierprotein- + 10-methyl-dodecanoyl-ACP => CO2 + ACP + 12-methyl-3-oxo-tetra-decanoyl-ACP  (cytosol)

221. 12-methyl-3-oxo-tetra-decanoyl-ACP:NADP+ oxidoreductase, EC 1.1.1.0
   NADPH + H+ + 12-methyl-3-oxo-tetra-decanoyl-ACP => NADP + 12-methyl-3-hydroxy-tetra-decanoyl-ACP  (cytosol)

222. 12-methyl-3-hydroxy-tetra-decanoyl-ACP hydro-lyase, EC 4.2.1.0
   12-methyl-3-hydroxy-tetra-decanoyl-ACP => H2O + 12-methyl-trans-tetra-dec-2-enoyl-ACP  (cytosol)

223. 12-methyl-trans-tetra-dec-2-enoyl-ACP:NAD+ oxidoreductase (A-specific), EC 1.3.1.0
   NADH + H+ + 12-methyl-trans-tetra-dec-2-enoyl-ACP => NAD + 12-methyl-tetra-decanoyl-ACP  (cytosol)

224. 12-methyl-tetra-decanoyl-ACP:malonyl-[acyl-carrier-protein] C-acyltransferase (decarboxylating), EC 2.3.1.0
   Malonyl-acyl-carrierprotein- + 12-methyl-tetra-decanoyl-ACP => CO2 + ACP + 14-methyl-3-oxo-hexa-decanoyl-ACP  (cytosol)

225. 14-methyl-3-oxo-hexa-decanoyl-ACP:NADP+ oxidoreductase, EC 1.1.1.0
   NADPH + H+ + 14-methyl-3-oxo-hexa-decanoyl-ACP => NADP + 14-methyl-3-hydroxy-hexa-decanoyl-ACP  (cytosol)

226. 14-methyl-3-hydroxy-hexa-decanoyl-ACP hydro-lyase, EC 4.2.1.0
   14-methyl-3-hydroxy-hexa-decanoyl-ACP => H2O + 14-methyl-trans-hexa-dec-2-enoyl-ACP  (cytosol)

227. 14-methyl-trans-hexa-dec-2-enoyl-ACP:NAD+ oxidoreductase (A-specific), EC 1.3.1.0
   NADH + H+ + 14-methyl-trans-hexa-dec-2-enoyl-ACP => NAD + 14-methyl-hexa-decanoyl-ACP  (cytosol)

228. 14-methyl-hexa-decanoyl-ACP:[acyl-carrier-protein] transferase, EC 2.3.1.0
   CoA + 2 H+ + 14-methyl-hexa-decanoyl-ACP => fa12coa + ACP  (cytosol)

229. 11-methyl-3-oxo-dodecanoyl-ACP:NADP+ oxidoreductase, EC 1.1.1.0
   NADPH + H+ + 11-methyl-3-oxo-dodecanoyl-ACP => NADP + 11-methyl-3-hydroxy-dodecanoyl-ACP  (cytosol)

230. 11-methyl-3-hydroxy-dodecanoyl-ACP hydro-lyase, EC 4.2.1.0
   11-methyl-3-hydroxy-dodecanoyl-ACP => H2O + 11-methyl-trans-dodec-2-enoyl-ACP  (cytosol)

231. 11-methyl-trans-dodec-2-enoyl-ACP:NAD+ oxidoreductase (A-specific), EC 1.3.1.0
   NADH + H+ + 11-methyl-trans-dodec-2-enoyl-ACP => NAD + 11-methyl-dodecanoyl-ACP  (cytosol)

232. 11-methyl-dodecanoyl-ACP:malonyl-[acyl-carrier-protein] C-acyltransferase (decarboxylating), EC 2.3.1.0
   Malonyl-acyl-carrierprotein- + 11-methyl-dodecanoyl-ACP => CO2 + ACP + 13-methyl-3-oxo-tetra-decanoyl-ACP  (cytosol)

233. 13-methyl-3-oxo-tetra-decanoyl-ACP:NADP+ oxidoreductase, EC 1.1.1.0
   NADPH + H+ + 13-methyl-3-oxo-tetra-decanoyl-ACP => NADP + 13-methyl-3-hydroxy-tetra-decanoyl-ACP  (cytosol)

234. 13-methyl-3-hydroxy-tetra-decanoyl-ACP hydro-lyase, EC 4.2.1.0
   13-methyl-3-hydroxy-tetra-decanoyl-ACP => H2O + 13-methyl-trans-tetra-dec-2-enoyl-ACP  (cytosol)

235. 13-methyl-trans-tetra-dec-2-enoyl-ACP:NADP+ oxidoreductase (A-specific), EC 1.3.1.0
   NADPH + H+ + 13-methyl-trans-tetra-dec-2-enoyl-ACP => NADP + 13-methyl-tetra-decanoyl-ACP  (cytosol)

236. 15-methyl-3-oxo-hexa-decanoyl-ACP:NADP+ oxidoreductase, EC 1.1.1.0
   NADPH + H+ + 15-methyl-3-oxo-hexa-decanoyl-ACP => NADP + 15-methyl-3-hydroxy-hexa-decanoyl-ACP  (cytosol)

237. 15-methyl-3-hydroxy-hexa-decanoyl-ACP hydro-lyase, EC 4.2.1.0
   15-methyl-3-hydroxy-hexa-decanoyl-ACP => H2O + 15-methyl-trans-hexa-dec-2-enoyl-ACP  (cytosol)

238. 15-methyl-trans-hexa-dec-2-enoyl-ACP:NADP+ oxidoreductase (A-specific), EC 1.3.1.0
   NADPH + H+ + 15-methyl-trans-hexa-dec-2-enoyl-ACP => NADP + 15-methyl-hexa-decanoyl-ACP  (cytosol)

239. 15-methyl-hexa-decanoyl-ACP:[acyl-carrier-protein] transferase, EC 2.3.1.0
   CoA + 2 H+ + 15-methyl-hexa-decanoyl-ACP => fa11coa + ACP  (cytosol)